NAD metabolism in Escherichia coli J53
Subsystem of AGORA2 Escherichia coli J53, a genome-scale metabolic model of Escherichia coli J53, version 2.01. It holds 19 reactions and 27 genes.

1. L-aspartate oxidase, EC 1.4.3.16
   L-aspartate + H2O + O2 => Hydrogen peroxide + Ammonium + Oxaloacetate  (cytosol)
   Genes: WP_001094491.1 or OQE_RS15115

2. L-aspartate oxidase, EC 1.4.3.16
   L-aspartate + Fumarate => H+ + Iminoaspartate + Succinate  (cytosol)

3. quinolinate synthase, EC 4.1.99.-
   Dihydroxyacetone phosphate + Iminoaspartate => 2 H2O + phosphate + quinolinate(2-)  (cytosol)
   Genes: 1144303.3.3137.peg

4. Nicotinate-Nucleotide Diphosphorylase (Carboxylating), EC 2.4.2.19
   2 H+ + 5-Phospho-alpha-D-ribose 1-diphosphate + quinolinate(2-) => CO2 + Nicotinate D-ribonucleotide + Diphosphate  (cytosol)
   Genes: 1144303.3.3722.peg

5. Nicotinate-Nucleotide Adenylyltransferase, EC 2.7.7.1, 2.7.7.18
   ATP + H+ + Nicotinate D-ribonucleotide => Deamino-NAD+ + Diphosphate  (cytosol)
   Genes: 1144303.3.3239.peg

6. NAD synthase (nh3), EC 6.3.1.5, 6.3.5.1
   ATP + Deamino-NAD+ + Ammonium => AMP + H+ + NAD+ + Diphosphate  (cytosol)
   Genes: 1144303.3.2068.peg

7. NAD Synthase (Glutamine-Hydrolysing), EC 6.3.5.1
   ATP + Deamino-NAD+ + L-glutamine + H2O => AMP + L-glutamate + H+ + NAD+ + Diphosphate  (cytosol)
   Genes: WP_000970105.1

8. Nicotinate-nucleotide dimethylbenzimidazole phosphoribosyltransferase, EC 2.4.2.21
   5,6-Dimethylbenzimidazole + Nicotinate D-ribonucleotide => N1-(5-Phospho-alpha-D-ribosyl)-5,6-dimethylbenzimidazole + H+ + Nicotinate  (cytosol)
   Genes: WP_001166160.1 or OQE_RS12325

9. NAPRTase, EC 2.4.2.11
   H+ + Nicotinate + 5-Phospho-alpha-D-ribose 1-diphosphate => Nicotinate D-ribonucleotide + Diphosphate  (cytosol)
   Genes: WP_001307697.1 or OQE_RS07465

10. Nicotinate D-Ribonucleotide Phosphohydrolase, EC 3.1.3.-, 3.1.3.5
   H2O + Nicotinate D-ribonucleotide => Nicotinate D-ribonucleoside + phosphate  (cytosol)
   Genes: OQE_RS05200

11. nucleotide phosphatase, EC 2.4.2.1
   H+ + Nicotinate + alpha-D-Ribose 1-phosphate <=> Nicotinate D-ribonucleoside + phosphate  (cytosol)
   Genes: OQE_RS04270 or (WP_000224877.1 or WP_000084573.1)

12. L-aspartate oxidase, EC 1.4.3.16
   L-aspartate + O2 => Hydrogen peroxide + H+ + Iminoaspartate  (cytosol)
   Genes: 1144303.3.1209.peg

13. NAD Kinase, EC 2.7.1.23
   ATP + NAD+ => ADP + H+ + NADP+  (cytosol)
   Genes: OQE_RS15285

14. NAD kinase (dTTP), EC 2.7.1.23
   dTTP + NAD+ => dTDP + H+ + NADP+  (cytosol)
   Genes: OQE_RS15285

15. nicotinamide-nucleotide adenylyltransferase, EC 2.7.7.1, 2.7.7.18
   ATP + H+ + NMN => NAD+ + Diphosphate  (cytosol)
   Genes: OQE_RS04240 or WP_000079274.1 or OQE_RS05905

16. NMN phosphatase, EC 3.1.3.2
   ADP + H+ + NMN => ATP + N-Ribosylnicotinamide  (cytosol)
   Genes: OQE_RS04240 or OQE_RS04090

17. Purine-Nucleoside Phosphorylase, EC 2.4.2.-, 2.4.2.1
   phosphate + N-Ribosylnicotinamide <=> H+ + Nicotinamide + alpha-D-Ribose 1-phosphate  (cytosol)
   Genes: OQE_RS04270 or (WP_000224877.1 or WP_000084573.1)

18. nicotinamidase, EC 3.5.1.19
   H2O + Nicotinamide => Nicotinate + Ammonium  (cytosol)
   Genes: OQE_RS11265

19. NAD(P) transhydrogenase (B-specific), EC 1.6.1.1
   NAD+ + NADPH <=> NADH + NADP+  (cytosol)
   Genes: (WP_001120810.1 or OQE_RS00965) or OQE_RS10460 or (WP_000014036.1 or OQE_RS10455)

Genes: WP_001094491.1, OQE_RS15115, 1144303.3.1209.peg, OQE_RS15285, 1144303.3.2068.peg, WP_000970105.1, WP_001307697.1, OQE_RS07465, OQE_RS04240, WP_000079274.1, OQE_RS05905, OQE_RS04090, OQE_RS11265, 1144303.3.3239.peg, WP_001166160.1, OQE_RS12325, 1144303.3.3722.peg, OQE_RS04270, WP_000224877.1, WP_000084573.1, OQE_RS05200, 1144303.3.3137.peg, WP_001120810.1, OQE_RS00965, OQE_RS10460, WP_000014036.1, OQE_RS10455